One subsystem of AGORA2 Escherichia coli 1827 70, a genome-scale metabolic model of Escherichia coli 1827 70, version 2.01: 1141 reactions (part 3 of 6).

- gamma-butyrobetaine [extracellular space] ⇌ gamma-butyrobetaine [periplasm]. gamma-butyrobetaine diffusion extracellular to periplasm, no gene assigned.
- cerivastatin-M1 [cytosol] → cerivastatin-M1 [periplasm]. beta-glucuronidase reaction product export cerivastatin-M1, periplasmatic, no gene assigned.
- cerivastatin-M1 [extracellular space] ⇌ cerivastatin-M1 [periplasm]. cerivastatin-M1 diffusion extracellular to periplasm, no gene assigned.
- cerivastatin-M23 [cytosol] → cerivastatin-M23 [periplasm]. beta-glucuronidase reaction product export cerivastatin-M23, periplasmatic, no gene assigned.
- cerivastatin-M23 [extracellular space] ⇌ cerivastatin-M23 [periplasm]. cerivastatin-M23 diffusion extracellular to periplasm, no gene assigned.
- cytosine [extracellular space] ⇌ cytosine [periplasm]. cytosine diffusion extracellular to periplasm, no gene assigned.
- cytosine [periplasm] + H+ [periplasm] → cytosine [cytosol] + H+ [cytosol]. cytosine transport in via proton symport, periplasmatic, no gene assigned.
- crotonobetaine [extracellular space] ⇌ crotonobetaine [periplasm]. crotonobetaine diffusion extracellular to periplasm, no gene assigned.
- crotonobetaine [cytosol] → crotonobetaine [periplasm]. Crotonobetaine transport, periplasmatic, no gene assigned.
- Cu2+ [extracellular space] ⇌ Cu2+ [periplasm]. Cu2+ diffusion extracellular to periplasm, no gene assigned.
- ATP [cytosol] + Cu2+ [periplasm] + H2O [cytosol] → ADP [cytosol] + Cu2+ [cytosol] + H+ [cytosol] + phosphate [cytosol]. Copper transport via ABC system, periplasmatic, no gene assigned.
- ATP [cytosol] + Cu2+ [cytosol] + H2O [cytosol] → ADP [cytosol] + Cu2+ [periplasm] + H+ [cytosol] + phosphate [cytosol]. Copper export via ATPase, periplasmatic, no gene assigned.
- cerivastatin-M1-glucuronide [extracellular space] ⇌ cerivastatin-M1-glucuronide [periplasm]. cerivastatin-M1-glucuronide diffusion extracellular to periplasm, no gene assigned.
- cerivastatin-M1-glucuronide [periplasm] + H+ [periplasm] → cerivastatin-M1-glucuronide [cytosol] + H+ [cytosol]. Glucuronate transport in via proton symport cerivastatin-M1-glucuronide, periplasmatic, no gene assigned.
- cerivastatin-M23-glucuronide [extracellular space] ⇌ cerivastatin-M23-glucuronide [periplasm]. cerivastatin-M23-glucuronide diffusion extracellular to periplasm, no gene assigned.
- cerivastatin-M23-glucuronide [periplasm] + H+ [periplasm] → cerivastatin-M23-glucuronide [cytosol] + H+ [cytosol]. Glucuronate transport in via proton symport cerivastatin-M23-glucuronide, periplasmatic, no gene assigned.
- Cyanate [extracellular space] ⇌ Cyanate [periplasm]. Cyanate diffusion extracellular to periplasm, no gene assigned.
- Cyanate [periplasm] + H+ [periplasm] → Cyanate [cytosol] + H+ [cytosol]. Cyanate transport via proton symport, periplasmatic, no gene assigned.
- Cytidine [extracellular space] ⇌ Cytidine [periplasm]. Cytidine diffusion extracellular to periplasm, no gene assigned.
- Cytidine [periplasm] + H+ [periplasm] → Cytidine [cytosol] + H+ [cytosol]. cytidine transport in via proton symport, periplasmatic, no gene assigned.
- Cytidine [periplasm] + Sodium [periplasm] → Cytidine [cytosol] + Sodium [cytosol]. Cytidine Transport in via Sodium Symport, periplasmatic, no gene assigned.
- Clonazepam [extracellular space] ⇌ Clonazepam [periplasm]. Clonazepam diffusion extracellular to periplasm, no gene assigned.
- Deaminated Amiodarone Glucuronide (M14) [extracellular space] ⇌ Deaminated Amiodarone Glucuronide (M14) [periplasm]. Deaminated Amiodarone Glucuronide (M14) diffusion extracellular to periplasm, no gene assigned.
- Deaminated Amiodarone Glucuronide (M14) [periplasm] + H+ [periplasm] → Deaminated Amiodarone Glucuronide (M14) [cytosol] + H+ [cytosol]. Glucuronate transport in via proton symport Deaminated Amiodarone Glucuronide (M14), periplasmatic, no gene assigned.
- Deaminated Amiodarone (M5) [cytosol] → Deaminated Amiodarone (M5) [periplasm]. beta-glucuronidase reaction product export Deaminated Amiodarone (M5), periplasmatic, no gene assigned.
- Deaminated Amiodarone (M5) [extracellular space] ⇌ Deaminated Amiodarone (M5) [periplasm]. Deaminated Amiodarone (M5) diffusion extracellular to periplasm, no gene assigned.
- 2-deoxyadenosine [extracellular space] ⇌ 2-deoxyadenosine [periplasm]. 2-deoxyadenosine diffusion extracellular to periplasm, no gene assigned.
- 2-deoxyadenosine [periplasm] + H+ [periplasm] ⇌ 2-deoxyadenosine [cytosol] + H+ [cytosol]. deoxyadenosine transport in via proton symport reversible, periplasmatic, no gene assigned.
- Diclofenac Acyl Glucuronide [extracellular space] ⇌ Diclofenac Acyl Glucuronide [periplasm]. Diclofenac Acyl Glucuronide diffusion extracellular to periplasm, no gene assigned.
- Diclofenac Acyl Glucuronide [periplasm] + H+ [periplasm] → Diclofenac Acyl Glucuronide [cytosol] + H+ [cytosol]. Glucuronate transport in via proton symport Diclofenac Acyl Glucuronide, periplasmatic, no gene assigned.
- Diclofenac [cytosol] → Diclofenac [periplasm]. beta-glucuronidase reaction product export Diclofenac, periplasmatic, no gene assigned.
- Diclofenac [extracellular space] ⇌ Diclofenac [periplasm]. Diclofenac diffusion extracellular to periplasm, no gene assigned.
- deoxycholic acid [extracellular space] ⇌ deoxycholic acid [periplasm]. deoxycholic acid diffusion extracellular to periplasm, no gene assigned.
- Deoxycytidine [extracellular space] ⇌ Deoxycytidine [periplasm]. Deoxycytidine diffusion extracellular to periplasm, no gene assigned.
- Deoxycytidine [periplasm] + H+ [periplasm] ⇌ Deoxycytidine [cytosol] + H+ [cytosol]. deoxycytidine transport in via proton symport reversible, periplasmatic, no gene assigned.
- Di-N-Desethylamiodarone Glucuronide Conjugate (DDEA_Glc) [extracellular space] ⇌ Di-N-Desethylamiodarone Glucuronide Conjugate (DDEA_Glc) [periplasm]. Di-N-Desethylamiodarone Glucuronide Conjugate (DDEA_Glc)  diffusion extracellular to periplasm, no gene assigned.
- Di-N-Desethylamiodarone Glucuronide Conjugate (DDEA_Glc) [periplasm] + H+ [periplasm] → Di-N-Desethylamiodarone Glucuronide Conjugate (DDEA_Glc) [cytosol] + H+ [cytosol]. Glucuronate transport in via proton symport Di-N-Desethylamiodarone Glucuronide Conjugate (DDEA_Glc), periplasmatic, no gene assigned.
- Di-N-Desethylamiodarone (DDEA) [cytosol] → Di-N-Desethylamiodarone (DDEA) [periplasm]. beta-glucuronidase reaction product export Di-N-Desethylamiodarone (DDEA), periplasmatic, no gene assigned.
- Di-N-Desethylamiodarone (DDEA) [extracellular space] ⇌ Di-N-Desethylamiodarone (DDEA) [periplasm]. Di-N-Desethylamiodarone (DDEA)  diffusion extracellular to periplasm, no gene assigned.
- Desmethylastemozole Glucuronide [extracellular space] ⇌ Desmethylastemozole Glucuronide [periplasm]. Desmethylastemozole Glucuronide diffusion extracellular to periplasm, no gene assigned.
- Desmethylastemozole Glucuronide [periplasm] + H+ [periplasm] → Desmethylastemozole Glucuronide [cytosol] + H+ [cytosol]. Glucuronate transport in via proton symport Desmethylastemozole Glucuronide, periplasmatic, no gene assigned.
- Desmethylastemizole [cytosol] → Desmethylastemizole [periplasm]. beta-glucuronidase reaction product export Desmethylastemizole, periplasmatic, no gene assigned.
- Desmethylastemizole [extracellular space] ⇌ Desmethylastemizole [periplasm]. Desmethylastemizole diffusion extracellular to periplasm, no gene assigned.
- Gemcitabine [extracellular space] ⇌ Gemcitabine [periplasm]. Gemcitabine diffusion extracellular to periplasm, no gene assigned.
- Gemcitabine + H2O + H+ → 2,2-Difluorodeoxyuridine + Ammonium in the periplasm. Cytidine Deaminase (Gemcitabine), periplasmatic, no gene assigned.
- 2,2-Difluorodeoxyuridine [extracellular space] ⇌ 2,2-Difluorodeoxyuridine [periplasm]. 2,2-Difluorodeoxyuridine diffusion extracellular to periplasm, no gene assigned.
- glycochenodeoxycholate [extracellular space] ⇌ glycochenodeoxycholate [periplasm]. glycochenodeoxycholate diffusion extracellular to periplasm, no gene assigned.
- Deoxyguanosine [extracellular space] ⇌ Deoxyguanosine [periplasm]. Deoxyguanosine diffusion extracellular to periplasm, no gene assigned.
- Deoxyguanosine [periplasm] + H+ [periplasm] → Deoxyguanosine [cytosol] + H+ [cytosol]. deoxyguanosine transport in via proton symport, periplasmatic, no gene assigned.
- 2,3-dihydroxicinnamic acid [extracellular space] ⇌ 2,3-dihydroxicinnamic acid [periplasm]. 2,3-dihydroxicinnamic acid diffusion extracellular to periplasm, no gene assigned.
- 2,3-dihydroxicinnamic acid [periplasm] + H+ [periplasm] ⇌ 2,3-dihydroxicinnamic acid [cytosol] + H+ [cytosol]. 2,3-dihydroxicinnamic acid transport in via proton symport reversible, periplasmatic, no gene assigned.
- 3-(2,3-Dihydroxyphenyl)propanoate [extracellular space] ⇌ 3-(2,3-Dihydroxyphenyl)propanoate [periplasm]. 3-(2,3-Dihydroxyphenyl)propanoate diffusion extracellular to periplasm, no gene assigned.
- 3-(2,3-Dihydroxyphenyl)propanoate [periplasm] + H+ [periplasm] ⇌ 3-(2,3-Dihydroxyphenyl)propanoate [cytosol] + H+ [cytosol]. 3-(2,3-Dihydroxyphenyl)propanoate transport in via proton symport reversible, periplasmatic, no gene assigned.
- Digoxin 16-Glucuronide [extracellular space] ⇌ Digoxin 16-Glucuronide [periplasm]. Digoxin 16-Glucuronide diffusion extracellular to periplasm, no gene assigned.
- Digoxin 16-Glucuronide [periplasm] + H+ [periplasm] → Digoxin 16-Glucuronide [cytosol] + H+ [cytosol]. Glucuronate transport in via proton symport Digoxin 16-Glucuronide, periplasmatic, no gene assigned.
- Digoxin [cytosol] → Digoxin [periplasm]. beta-glucuronidase reaction product export Digoxin, periplasmatic, no gene assigned.
- Digoxin [extracellular space] ⇌ Digoxin [periplasm]. Digoxin diffusion extracellular to periplasm, no gene assigned.
- Deoxyinosine [extracellular space] ⇌ Deoxyinosine [periplasm]. Deoxyinosine diffusion extracellular to periplasm, no gene assigned.
- Deoxyinosine [periplasm] + H+ [periplasm] → Deoxyinosine [cytosol] + H+ [cytosol]. deoxyinosine transport in via proton symport, periplasmatic, no gene assigned.
- Deleobuvir Glucuronide [extracellular space] ⇌ Deleobuvir Glucuronide [periplasm]. Deleobuvir Glucuronide diffusion extracellular to periplasm, no gene assigned.
- Deleobuvir Glucuronide [periplasm] + H+ [periplasm] → Deleobuvir Glucuronide [cytosol] + H+ [cytosol]. Glucuronate transport in via proton symport Deleobuvir Glucuronide, periplasmatic, no gene assigned.
- Deleobuvir [cytosol] → Deleobuvir [periplasm]. beta-glucuronidase reaction product export Deleobuvir, periplasmatic, no gene assigned.
- Deleobuvir [extracellular space] ⇌ Deleobuvir [periplasm]. Deleobuvir diffusion extracellular to periplasm, no gene assigned.
- Dimethylamine [extracellular space] ⇌ Dimethylamine [periplasm]. Dimethylamine diffusion extracellular to periplasm, no gene assigned.
- Dimethylamine [periplasm] + H+ [periplasm] ⇌ Dimethylamine [cytosol] + H+ [cytosol]. Dimethylamine transport via proton symport, reversible, periplasmatic, no gene assigned.
- Dimethyl sulfoxide [extracellular space] ⇌ Dimethyl sulfoxide [periplasm]. Dimethyl sulfoxide diffusion extracellular to periplasm, no gene assigned.
- Dimethyl sulfide [extracellular space] ⇌ Dimethyl sulfide [periplasm]. Dimethyl sulfide diffusion extracellular to periplasm, no gene assigned.
- 5-O-Desmethyl Donepezil [cytosol] → 5-O-Desmethyl Donepezil [periplasm]. beta-glucuronidase reaction product export 5-O-Desmethyl Donepezil, periplasmatic, no gene assigned.
- 5-O-Desmethyl Donepezil [extracellular space] ⇌ 5-O-Desmethyl Donepezil [periplasm]. 5-O-Desmethyl Donepezil diffusion extracellular to periplasm, no gene assigned.
- 6-O-Desmethyldonepezil [cytosol] → 6-O-Desmethyldonepezil [periplasm]. beta-glucuronidase reaction product export 6-O-Desmethyldonepezil, periplasmatic, no gene assigned.
- 6-O-Desmethyldonepezil [extracellular space] ⇌ 6-O-Desmethyldonepezil [periplasm]. 6-O-Desmethyldonepezil diffusion extracellular to periplasm, no gene assigned.
- Donepezil Metabolite M11 [extracellular space] ⇌ Donepezil Metabolite M11 [periplasm]. Donepezil Metabolite M11 diffusion extracellular to periplasm, no gene assigned.
- Donepezil Metabolite M11 [periplasm] + H+ [periplasm] → Donepezil Metabolite M11 [cytosol] + H+ [cytosol]. Glucuronate transport in via proton symport Donepezil Metabolite M11, periplasmatic, no gene assigned.
- Donepezil Metabolite M12 [extracellular space] ⇌ Donepezil Metabolite M12 [periplasm]. Donepezil Metabolite M12 diffusion extracellular to periplasm, no gene assigned.
- Donepezil Metabolite M12 [periplasm] + H+ [periplasm] → Donepezil Metabolite M12 [cytosol] + H+ [cytosol]. Glucuronate transport in via proton symport Donepezil Metabolite M12, periplasmatic, no gene assigned.
- Donepezil Metabolite M13 [extracellular space] ⇌ Donepezil Metabolite M13 [periplasm]. Donepezil Metabolite M13 diffusion extracellular to periplasm, no gene assigned.
- Donepezil Metabolite M13 [periplasm] + H+ [periplasm] → Donepezil Metabolite M13 [cytosol] + H+ [cytosol]. Glucuronate transport in via proton symport Donepezil Metabolite M13, periplasmatic, no gene assigned.
- Donepezil Metabolite M14 [extracellular space] ⇌ Donepezil Metabolite M14 [periplasm]. Donepezil Metabolite M14 diffusion extracellular to periplasm, no gene assigned.
- Donepezil Metabolite M14 [periplasm] + H+ [periplasm] → Donepezil Metabolite M14 [cytosol] + H+ [cytosol]. Glucuronate transport in via proton symport Donepezil Metabolite M14, periplasmatic, no gene assigned.
- Donepezil Metabolite M9 [cytosol] → Donepezil Metabolite M9 [periplasm]. beta-glucuronidase reaction product export Donepezil Metabolite M9, periplasmatic, no gene assigned.
- Donepezil Metabolite M9 [extracellular space] ⇌ Donepezil Metabolite M9 [periplasm]. Donepezil Metabolite M9 diffusion extracellular to periplasm, no gene assigned.
- Etravarine Dihydroxylated Glucuronide [extracellular space] ⇌ Etravarine Dihydroxylated Glucuronide [periplasm]. Etravarine Dihydroxylated Glucuronide diffusion extracellular to periplasm, no gene assigned.
- Etravarine Dihydroxylated Glucuronide [periplasm] + H+ [periplasm] → Etravarine Dihydroxylated Glucuronide [cytosol] + H+ [cytosol]. Glucuronate transport in via proton symport Etravarine Dihydroxylated Glucuronide, periplasmatic, no gene assigned.
- Etravarine Dihydroxylated (M4, M5, M6) [cytosol] → Etravarine Dihydroxylated (M4, M5, M6) [periplasm]. beta-glucuronidase reaction product export Etravarine Dihydroxylated (M4  M5  M6), periplasmatic, no gene assigned.
- Etravarine Dihydroxylated (M4, M5, M6) [extracellular space] ⇌ Etravarine Dihydroxylated (M4, M5, M6) [periplasm]. Etravarine Dihydroxylated (M4, M5, M6) diffusion extracellular to periplasm, no gene assigned.
- Dihydroxyvoriconazole Glucuronide [extracellular space] ⇌ Dihydroxyvoriconazole Glucuronide [periplasm]. Dihydroxyvoriconazole Glucuronide diffusion extracellular to periplasm, no gene assigned.
- Dihydroxyvoriconazole Glucuronide [periplasm] + H+ [periplasm] → Dihydroxyvoriconazole Glucuronide [cytosol] + H+ [cytosol]. Glucuronate transport in via proton symport Dihydroxyvoriconazole Glucuronide, periplasmatic, no gene assigned.
- Dihydroxyvoriconazole [cytosol] → Dihydroxyvoriconazole [periplasm]. beta-glucuronidase reaction product export Dihydroxyvoriconazole, periplasmatic, no gene assigned.
- Dihydroxyvoriconazole [extracellular space] ⇌ Dihydroxyvoriconazole [periplasm]. Dihydroxyvoriconazole diffusion extracellular to periplasm, no gene assigned.
- 2-deoxy-D-ribose [extracellular space] ⇌ 2-deoxy-D-ribose [periplasm]. 2-deoxy-D-ribose diffusion extracellular to periplasm, no gene assigned.
- ATP [cytosol] + 2-deoxy-D-ribose [periplasm] + H2O [cytosol] → ADP [cytosol] + 2-deoxy-D-ribose [cytosol] + H+ [cytosol] + phosphate [cytosol]. Deoxyribose transport via ABC system, periplasmatic, no gene assigned.
- Deoxyuridine [extracellular space] ⇌ Deoxyuridine [periplasm]. Deoxyuridine diffusion extracellular to periplasm, no gene assigned.
- Deoxyuridine [periplasm] + H+ [periplasm] → Deoxyuridine [cytosol] + H+ [cytosol]. deoxyuridine transport in via proton symport, periplasmatic, no gene assigned.
- Dextrorphan O-Glucuronide [extracellular space] ⇌ Dextrorphan O-Glucuronide [periplasm]. Dextrorphan O-Glucuronide diffusion extracellular to periplasm, no gene assigned.
- Dextrorphan O-Glucuronide [periplasm] + H+ [periplasm] → Dextrorphan O-Glucuronide [cytosol] + H+ [cytosol]. Glucuronate transport in via proton symport Dextrorphan O-Glucuronide, periplasmatic, no gene assigned.
- Dextrorphan [cytosol] → Dextrorphan [periplasm]. beta-glucuronidase reaction product export Dextrorphan, periplasmatic, no gene assigned.
- Dextrorphan [extracellular space] ⇌ Dextrorphan [periplasm]. Dextrorphan diffusion extracellular to periplasm, no gene assigned.
- Efavirenz Glucuronide [extracellular space] ⇌ Efavirenz Glucuronide [periplasm]. Efavirenz Glucuronide diffusion extracellular to periplasm, no gene assigned.
- Efavirenz Glucuronide [periplasm] + H+ [periplasm] → Efavirenz Glucuronide [cytosol] + H+ [cytosol]. Glucuronate transport in via proton symport Efavirenz Glucuronide, periplasmatic, no gene assigned.
- Efavirenz [cytosol] → Efavirenz [periplasm]. beta-glucuronidase reaction product export Efavirenz, periplasmatic, no gene assigned.
- Efavirenz [extracellular space] ⇌ Efavirenz [periplasm]. Efavirenz diffusion extracellular to periplasm, no gene assigned.
- Eltrombopag Glucuronide (M2) [extracellular space] ⇌ Eltrombopag Glucuronide (M2) [periplasm]. Eltrombopag Glucuronide (M2) diffusion extracellular to periplasm, no gene assigned.
- Eltrombopag Glucuronide (M2) [periplasm] + H+ [periplasm] → Eltrombopag Glucuronide (M2) [cytosol] + H+ [cytosol]. Glucuronate transport in via proton symport Eltrombopag Glucuronide (M2), periplasmatic, no gene assigned.
- Eltrombopag M3 (Glucuronide Conjugate) [extracellular space] ⇌ Eltrombopag M3 (Glucuronide Conjugate) [periplasm]. Eltrombopag M3 (Glucuronide Conjugate) diffusion extracellular to periplasm, no gene assigned.
- Eltrombopag M3 (Glucuronide Conjugate) [periplasm] + H+ [periplasm] → Eltrombopag M3 (Glucuronide Conjugate) [cytosol] + H+ [cytosol]. Glucuronate transport in via proton symport Eltrombopag M3 (Glucuronide Conjugate), periplasmatic, no gene assigned.
- Eltrombopag M4 (Glucuronide Conjugate) [extracellular space] ⇌ Eltrombopag M4 (Glucuronide Conjugate) [periplasm]. Eltrombopag M4 (Glucuronide Conjugate) diffusion extracellular to periplasm, no gene assigned.
- Eltrombopag M4 (Glucuronide Conjugate) [periplasm] + H+ [periplasm] → Eltrombopag M4 (Glucuronide Conjugate) [cytosol] + H+ [cytosol]. Glucuronate transport in via proton symport Eltrombopag M4 (Glucuronide Conjugate), periplasmatic, no gene assigned.
- Eltrombopag [cytosol] → Eltrombopag [periplasm]. beta-glucuronidase reaction product export Eltrombopag, periplasmatic, no gene assigned.
- Eltrombopag [extracellular space] ⇌ Eltrombopag [periplasm]. Eltrombopag diffusion extracellular to periplasm, no gene assigned.
- 17beta-estradiol 3-glucosiduronic acid [extracellular space] ⇌ 17beta-estradiol 3-glucosiduronic acid [periplasm]. 17beta-estradiol 3-glucosiduronic acid diffusion extracellular to periplasm, no gene assigned.
- 17beta-estradiol 3-glucosiduronic acid [periplasm] + H+ [periplasm] → 17beta-estradiol 3-glucosiduronic acid [cytosol] + H+ [cytosol]. Glucuronate transport in via proton symport estradiol-17-glucuronide, periplasmatic, no gene assigned.
- Estradiol c [cytosol] → Estradiol c [periplasm]. beta-glucuronidase reaction product export estradiol, periplasmatic, no gene assigned.
- Estradiol c [extracellular space] ⇌ Estradiol c [periplasm]. estradiol diffusion extracellular to periplasm, no gene assigned.
- 16-Glucuronide-estriol [extracellular space] ⇌ 16-Glucuronide-estriol [periplasm]. 16-Glucuronide-estriol diffusion extracellular to periplasm, no gene assigned.
- 16-Glucuronide-estriol [periplasm] + H+ [periplasm] → 16-Glucuronide-estriol [cytosol] + H+ [cytosol]. Glucuronate transport in via proton symport estriol-16-glucuronide, periplasmatic, no gene assigned.
- Estriol c [cytosol] → Estriol c [periplasm]. beta-glucuronidase reaction product export estriol, periplasmatic, no gene assigned.
- Estriol c [extracellular space] ⇌ Estriol c [periplasm]. estriol diffusion extracellular to periplasm, no gene assigned.
- estrone 3-glucosiduronic acid [extracellular space] ⇌ estrone 3-glucosiduronic acid [periplasm]. estrone 3-glucosiduronic acid diffusion extracellular to periplasm, no gene assigned.
- estrone 3-glucosiduronic acid [periplasm] + H+ [periplasm] → estrone 3-glucosiduronic acid [cytosol] + H+ [cytosol]. Glucuronate transport in via proton symport Estrone-3-glucuronide, periplasmatic, no gene assigned.
- Estrone cytosol [extracellular space] ⇌ Estrone cytosol [periplasm]. estrone diffusion extracellular to periplasm, no gene assigned.
- Estrone cytosol [cytosol] → Estrone cytosol [periplasm]. beta-glucuronidase reaction product export estrone, periplasmatic, no gene assigned.
- Ethanolamine [extracellular space] ⇌ Ethanolamine [periplasm]. etha[c] diffusion extracellular to periplasm, no gene assigned.
- Ethanolamine [periplasm] + H+ [periplasm] → Ethanolamine [cytosol] + H+ [cytosol]. Ethanolamine transport in via proton symport, periplasmatic, no gene assigned.
- ethanesulfonate [extracellular space] ⇌ ethanesulfonate [periplasm]. ethanesulfonate diffusion extracellular to periplasm, no gene assigned.
- ATP [cytosol] + ethanesulfonate [periplasm] + H2O [cytosol] → ADP [cytosol] + ethanesulfonate [cytosol] + H+ [cytosol] + phosphate [cytosol]. ethanesulfonate transport via ABC system, periplasmatic, no gene assigned.
- Ethanol [extracellular space] ⇌ Ethanol [periplasm]. ethanol diffusion extracellular to periplasm, no gene assigned.
- Ethanol [periplasm] + H+ [periplasm] ⇌ Ethanol [cytosol] + H+ [cytosol]. ethanol reversible transport via proton symport, periplasmatic, no gene assigned.
- Ezetimibe Glucuronide [extracellular space] ⇌ Ezetimibe Glucuronide [periplasm]. Ezetimibe Glucuronide diffusion extracellular to periplasm, no gene assigned.
- Ezetimibe Glucuronide [periplasm] + H+ [periplasm] → Ezetimibe Glucuronide [cytosol] + H+ [cytosol]. Glucuronate transport in via proton symport Ezetimibe Glucuronide, periplasmatic, no gene assigned.
- Ezetimibe [cytosol] → Ezetimibe [periplasm]. beta-glucuronidase reaction product export Ezetimibe, periplasmatic, no gene assigned.
- Ezetimibe [extracellular space] ⇌ Ezetimibe [periplasm]. Ezetimibe diffusion extracellular to periplasm, no gene assigned.
- formaldehyde [extracellular space] ⇌ formaldehyde [periplasm]. formaldehyde diffusion extracellular to periplasm, no gene assigned.
- formaldehyde [periplasm] ⇌ formaldehyde [cytosol]. Free Diffusion, periplasmatic, no gene assigned.
- 5-Fluorocytosine [extracellular space] ⇌ 5-Fluorocytosine [periplasm]. 5-Fluorocytosine diffusion extracellular to periplasm, no gene assigned.
- 5-Fluorocytosine [periplasm] ⇌ 5-Fluorocytosine [cytosol]. 5-fluorocytosine transport via Faciliated Diffusion, periplasmatic, no gene assigned.
- Fe2+ [extracellular space] ⇌ Fe2+ [periplasm]. Fe2+ diffusion extracellular to periplasm, no gene assigned.
- ATP [cytosol] + Fe2+ [periplasm] + H2O [cytosol] → ADP [cytosol] + Fe2+ [cytosol] + H+ [cytosol] + phosphate [cytosol]. iron (II) transport via ABC system, periplasmatic, no gene assigned.
- Fe3+ [extracellular space] ⇌ Fe3+ [periplasm]. Fe3+ diffusion extracellular to periplasm, no gene assigned.
- ATP [cytosol] + Fe3+ [periplasm] + H2O [cytosol] → ADP [cytosol] + Fe3+ [cytosol] + H+ [cytosol] + phosphate [cytosol]. iron (III) transport via ABC system, periplasmatic (EC 3.6.3.30), no gene assigned.
- Fe3+ [periplasm] → Fe3+ [cytosol]. iron III transport, periplasmatic, no gene assigned.
- Ferrichrome [extracellular space] ⇌ Ferrichrome [periplasm]. Ferrichrome diffusion extracellular to periplasm, no gene assigned.
- ATP [cytosol] + Ferrichrome [periplasm] + H2O [cytosol] → ADP [cytosol] + Ferrichrome [cytosol] + H+ [cytosol] + phosphate [cytosol]. Ferrichrome transport via ABC module, periplasmatic (EC 3.6.3.34), no gene assigned.
- Folate [cytosol] → Folate [periplasm]. Folate secretion, periplasmatic, no gene assigned.
- Folate [extracellular space] ⇌ Folate [periplasm]. Folate diffusion extracellular to periplasm, no gene assigned.
- Formate [extracellular space] ⇌ Formate [periplasm]. Formate diffusion extracellular to periplasm, no gene assigned.
- Formate [periplasm] + H+ [periplasm] ⇌ Formate [cytosol] + H+ [cytosol]. formate transport in via proton symport, periplasmatic, no gene assigned.
- D-Fructuronate [extracellular space] ⇌ D-Fructuronate [periplasm]. D-Fructuronate diffusion extracellular to periplasm, no gene assigned.
- D-Fructuronate [periplasm] + H+ [periplasm] ⇌ D-Fructuronate [cytosol] + H+ [cytosol]. D-fructuronate transport via proton symport, reversible, periplasmatic, no gene assigned.
- D-Fructose [extracellular space] ⇌ D-Fructose [periplasm]. D-Fructose diffusion extracellular to periplasm, no gene assigned.
- D-Fructose [periplasm] + Phosphoenolpyruvate [cytosol] → D-Fructose 1-phosphate [cytosol] + Pyruvate [cytosol]. D-fructose transport via PEP:Pyr PTS, periplasmatic, no gene assigned.
- Fumarate [extracellular space] ⇌ Fumarate [periplasm]. Fumarate diffusion extracellular to periplasm, no gene assigned.
- Fumarate [periplasm] + 2 H+ [periplasm] → Fumarate [cytosol] + 2 H+ [cytosol]. Fumarate transport via proton symport (2 H), periplasmatic, no gene assigned.
- Fumarate [cytosol] ⇌ Fumarate [periplasm]. Fumarate transport via diffusion, periplasmatic, no gene assigned.
- Fumarate [periplasm] + H+ [periplasm] → Fumarate [cytosol] + H+ [cytosol]. fumarate irreversible transport via symport, periplasmatic, no gene assigned.
- fluvstatin-glucuronide [extracellular space] ⇌ fluvstatin-glucuronide [periplasm]. fluvstatin-glucuronide diffusion extracellular to periplasm, no gene assigned.
- fluvstatin-glucuronide [periplasm] + H+ [periplasm] → fluvstatin-glucuronide [cytosol] + H+ [cytosol]. Glucuronate transport in via proton symport fluvstatin-glucuronide, periplasmatic, no gene assigned.
- des-isopropyl-dihydro-fluvastatin-tetranor-glucuronide [extracellular space] ⇌ des-isopropyl-dihydro-fluvastatin-tetranor-glucuronide [periplasm]. des-isopropyl-dihydro-fluvastatin-tetranor-glucuronide diffusion extracellular to periplasm, no gene assigned.
- des-isopropyl-dihydro-fluvastatin-tetranor-glucuronide [periplasm] + H+ [periplasm] → des-isopropyl-dihydro-fluvastatin-tetranor-glucuronide [cytosol] + H+ [cytosol]. Glucuronate transport in via proton symport des-isopropyl-dihydro-fluvastatin-tetranor-glucuronide, periplasmatic, no gene assigned.
- des-isopropyl-dihydro-fluvastatin-tetranor [cytosol] → des-isopropyl-dihydro-fluvastatin-tetranor [periplasm]. beta-glucuronidase reaction product export des-isopropyl-dihydro-fluvastatin-tetranor, periplasmatic, no gene assigned.
- des-isopropyl-dihydro-fluvastatin-tetranor [extracellular space] ⇌ des-isopropyl-dihydro-fluvastatin-tetranor [periplasm]. des-isopropyl-dihydro-fluvastatin-tetranor diffusion extracellular to periplasm, no gene assigned.
- fluvastatin [cytosol] → fluvastatin [periplasm]. beta-glucuronidase reaction product export fluvastatin, periplasmatic, no gene assigned.
- fluvastatin [extracellular space] ⇌ fluvastatin [periplasm]. fluvastatin diffusion extracellular to periplasm, no gene assigned.
- D-Galactonate [extracellular space] ⇌ D-Galactonate [periplasm]. D-Galactonate diffusion extracellular to periplasm, no gene assigned.
- D-Galactonate [periplasm] + H+ [periplasm] ⇌ D-Galactonate [cytosol] + H+ [cytosol]. D-galactonate transport via proton symport, reversible, periplasmatic, no gene assigned.
- D-Galactarate [extracellular space] ⇌ D-Galactarate [periplasm]. D-Galactarate diffusion extracellular to periplasm, no gene assigned.
- D-Galactarate [periplasm] + H+ [periplasm] ⇌ D-Galactarate [cytosol] + H+ [cytosol]. galactarate transport in via proton symport, periplasmatic, no gene assigned.
- galactitol [extracellular space] ⇌ galactitol [periplasm]. galactitol diffusion extracellular to periplasm, no gene assigned.
- galactitol [periplasm] + Phosphoenolpyruvate [cytosol] → Galactitol 1-phosphate [cytosol] + Pyruvate [cytosol]. Galactitol transport via PEP:Pyr PTS, periplasmatic, no gene assigned.
- D-Galacturonate [cytosol] + H+ [cytosol] ⇌ D-Galacturonate [periplasm] + H+ [periplasm]. galacturonate transport in via proton symport, periplasmatic, no gene assigned.
- D-Galacturonate [extracellular space] ⇌ D-Galacturonate [periplasm]. D-Galacturonate diffusion extracellular to periplasm, no gene assigned.
- D-Galactose [extracellular space] ⇌ D-Galactose [periplasm]. D-Galactose diffusion extracellular to periplasm, no gene assigned.
- ATP [cytosol] + D-Galactose [periplasm] + H2O [cytosol] → ADP [cytosol] + D-Galactose [cytosol] + H+ [cytosol] + phosphate [cytosol]. D-galactose transport via ABC system, periplasmatic (EC 3.6.3.17), no gene assigned.
- D-Galactose [periplasm] ⇌ D-Galactose [cytosol]. Galactose Transport (Uniport), periplasmatic, no gene assigned.
- D-Galactose [periplasm] + 2 H+ [periplasm] → D-Galactose [cytosol] + 2 H+ [cytosol]. D-Galactose Transport via Proton Symport, periplasmatic, no gene assigned.
- D-Glucosamine [extracellular space] ⇌ D-Glucosamine [periplasm]. D-Glucosamine diffusion extracellular to periplasm, no gene assigned.
- D-Glucosamine [periplasm] + Phosphoenolpyruvate [cytosol] → D-Glucosamine 6-phosphate [cytosol] + Pyruvate [cytosol]. D-glucosamine transport via PEP:Pyr PTS, periplasmatic, no gene assigned.
- gamma-butyrobetaine [cytosol] → gamma-butyrobetaine [periplasm]. gamma-butyrobetaine transport, periplasmatic, no gene assigned.
- glycocholate [extracellular space] ⇌ glycocholate [periplasm]. Glycocholate diffusion extracellular to periplasm, no gene assigned.
- glucuronide-conjugate of 3-methoxy-acetaminophen [extracellular space] ⇌ glucuronide-conjugate of 3-methoxy-acetaminophen [periplasm]. glucuronide-conjugate of 3-methoxy-acetaminophen diffusion extracellular to periplasm, no gene assigned.
- glucuronide-conjugate of 3-methoxy-acetaminophen [periplasm] + H+ [periplasm] → glucuronide-conjugate of 3-methoxy-acetaminophen [cytosol] + H+ [cytosol]. Glucuronate transport in via proton symport glucuronide-conjugate of 3-methoxy-acetaminophen, periplasmatic, no gene assigned.
- D-gluconate [extracellular space] ⇌ D-gluconate [periplasm]. D-gluconate diffusion extracellular to periplasm, no gene assigned.
- D-gluconate [periplasm] + H+ [periplasm] ⇌ D-gluconate [cytosol] + H+ [cytosol]. D-gluconate transport via proton symport, reversible, periplasmatic, no gene assigned.
- D-glucarate(2-) [extracellular space] ⇌ D-glucarate(2-) [periplasm]. D-glucarate(2-) diffusion extracellular to periplasm, no gene assigned.
- D-glucarate(2-) [periplasm] + H+ [periplasm] ⇌ D-glucarate(2-) [cytosol] + H+ [cytosol]. glucarate transport in via proton symport, periplasmatic, no gene assigned.
- D-glucuronate [extracellular space] ⇌ D-glucuronate [periplasm]. D-glucuronate diffusion extracellular to periplasm, no gene assigned.
- D-glucuronate [periplasm] + H+ [periplasm] ⇌ D-glucuronate [cytosol] + H+ [cytosol]. glucuronate transport in via proton symport, periplasmatic, no gene assigned.
- D-glucose [extracellular space] ⇌ D-glucose [periplasm]. D-glucose diffusion extracellular to periplasm, no gene assigned.
- ATP [cytosol] + D-glucose [periplasm] + H2O [cytosol] → ADP [cytosol] + D-glucose [cytosol] + H+ [cytosol] + phosphate [cytosol]. D-glucose transport via ABC system, periplasmatic (EC 3.6.3.17), no gene assigned.
- D-glucose [periplasm] + Phosphoenolpyruvate [cytosol] → D-Glucose 6-phosphate [cytosol] + Pyruvate [cytosol]. D-glucose transport via PEP:Pyr PTS, periplasmatic, no gene assigned.
- L-glutamine [extracellular space] ⇌ L-glutamine [periplasm]. L-glutamine diffusion extracellular to periplasm, no gene assigned.
- ATP [cytosol] + L-glutamine [periplasm] + H2O [cytosol] → ADP [cytosol] + L-glutamine [cytosol] + H+ [cytosol] + phosphate [cytosol]. L-glutamine transport via ABC system, periplasmatic (EC 3.6.3.21), no gene assigned.
- L-glutamine [periplasm] + H+ [periplasm] ⇌ L-glutamine [cytosol] + H+ [cytosol]. L-glutamine reversible transport via proton symport, periplasmatic, no gene assigned.
- Galantamine Glucuronide [extracellular space] ⇌ Galantamine Glucuronide [periplasm]. Galantamine Glucuronide diffusion extracellular to periplasm, no gene assigned.
- Galantamine Glucuronide [periplasm] + H+ [periplasm] → Galantamine Glucuronide [cytosol] + H+ [cytosol]. Glucuronate transport in via proton symport Galantamine Glucuronide, periplasmatic, no gene assigned.
- Galantamine [cytosol] → Galantamine [periplasm]. beta-glucuronidase reaction product export Galantamine, periplasmatic, no gene assigned.
- Galantamine [extracellular space] ⇌ Galantamine [periplasm]. Galantamine diffusion extracellular to periplasm, no gene assigned.
- L-glutamate [extracellular space] ⇌ L-glutamate [periplasm]. L-glutamate diffusion extracellular to periplasm, no gene assigned.
- ATP [cytosol] + L-glutamate [periplasm] + H2O [cytosol] → ADP [cytosol] + L-glutamate [cytosol] + H+ [cytosol] + phosphate [cytosol]. L-glutamate transport via ABC system, periplasmatic (EC 3.6.3.21), no gene assigned.

Subsystem: Transport, periplasmatic